Nucleotide salvage pathway in Escherichia coli P0302293 4
Subsystem of AGORA2 Escherichia coli P0302293 4, a genome-scale metabolic model of Escherichia coli P0302293 4, version 2.01. It holds 4 reactions and 4 genes.

reaction | equation | compartment | EC | gene rule | PMID
Adenine Phosphoribosyltransferase | Adenine + 5-Phospho-alpha-D-ribose 1-diphosphate -> AMP + Diphosphate | cytosol | 2.4.2.7, 2.4.2.8 | ECP03022934_RS04030 | -
Guanine Phosphoribosyltransferase | Guanine + 5-Phospho-alpha-D-ribose 1-diphosphate -> GMP + Diphosphate | cytosol | 2.4.2.22, 2.4.2.7, 2.4.2.8 | ECP03022934_RS02025 or ECP03022934_RS02735 | -
Hypoxanthine Phosphoribosyltransferase (Hypoxanthine) | Hypoxanthine + 5-Phospho-alpha-D-ribose 1-diphosphate -> IMP + Diphosphate | cytosol | 2.4.2.8 | ECP03022934_RS02025 | -
uracil phosphoribosyltransferase | 5-Phospho-alpha-D-ribose 1-diphosphate + uracil -> Diphosphate + UMP | cytosol | 2.4.2.9 | unknown gene and ECP03022934_RS15460 | -